Arginine and proline metabolism in Cloacibacillus evryensis DSM 19522
Subsystem of EMBL GEMs Cloacibacillus evryensis DSM 19522, a genome-scale metabolic model of Cloacibacillus evryensis DSM 19522. It holds 32 reactions and 28 genes.
The model file names no subsystems; reactions are grouped by the subsystem or pathway that their identifiers have in BiGG, VMH, KEGG or MetaCyc, so a group may be only a fragment of its pathway.

- N-Acetyl-L-glutamate + ATP → N-Acetyl-L-glutamyl 5-phosphate + ADP in the cytosol. Acetylglutamate kinase (EC 2.7.2.8), encoded by CLOEV_RS12515.
- N-Acetyl-L-glutamate 5-semialdehyde + NADP+ + Phosphate ⇌ N-Acetyl-L-glutamyl 5-phosphate + H+ + NADPH in the cytosol. N-acetyl-g-glutamyl-phosphate reductase (EC 1.2.1.38), encoded by argC.
- S-Adenosyl-L-methionine + H+ → S-Adenosylmethioninamine + CO2 in the cytosol. Adenosylmethionine decarboxylase (EC 4.1.1.50), encoded by speD.
- S-Adenosylmethioninamine + Putrescine → 5-Methylthioadenosine + H+ + Spermidine in the cytosol. Spermidine synthase (EC 2.5.1.16), encoded by speE.
- 5-Methylthioadenosine + Phosphate → Adenine + 5-Methylthio-5-deoxy-D-ribose 1-phosphate in the cytosol. 5  methylthioadenosine phosphorylase (EC 2.4.2.28), no gene assigned.
- 5-Methylthio-5-deoxy-D-ribose 1-phosphate ⇌ 5-Methylthio-5-deoxy-D-ribulose 1-phosphate in the cytosol. 5-methylthioribose-1-phosphate isomerase (EC 5.3.1.23), encoded by mtnA.
- 5-Methylthio-5-deoxy-D-ribulose 1-phosphate → H2O + 2,3-diketo-5-methylthio-1-phosphopentane in the cytosol. 5-Methylthio-5-deoxy-D-ribulose 1-phosphate dehydratase (EC 4.2.1.109), no gene assigned.
- 3 H2O + 2 NAD+ + 2,3-diketo-5-methylthio-1-phosphopentane → Formate + 4 H+ + 2 NADH + Phosphate + 2-keto-4-methylthiobutyrate in the cytosol. 2,3-diketo-5-methylthio-1-phosphopentane degradation reaction, no gene assigned.
- L-Glutamate + 2-keto-4-methylthiobutyrate → 2-Oxoglutarate + L-Methionine in the cytosol. 2-keto-4-methylthiobutyrate transamination (EC 2.6.1.5, 2.6.1.57), encoded by CLOEV_RS09930.
- 4-Aminobutanoate + 2-Oxoglutarate → L-Glutamate + Succinic semialdehyde in the cytosol. 4-aminobutyrate transaminase (EC 2.6.1.19), encoded by lat or hemL or CLOEV_RS12520.
- N2-Acetyl-L-ornithine + 2-Oxoglutarate ⇌ N-Acetyl-L-glutamate 5-semialdehyde + L-Glutamate in the cytosol. Acetylornithine transaminase (EC 2.6.1.11), encoded by CLOEV_RS12520.
- H2O + NAD+ + Succinic semialdehyde → 2 H+ + NADH + Succinate in the cytosol. Succinate-semialdehyde dehydrogenase (NAD) (EC 1.2.1.24), encoded by CLOEV_RS05865.
- 2-Oxoglutarate + Ornithine → L-Glutamate + L-Glutamate 5-semialdehyde in the cytosol. Ornithine transaminase (EC 2.6.1.13), encoded by rocD or CLOEV_RS12520.
- L-Glutamate 5-semialdehyde → 1-Pyrroline-5-carboxylate + H+ + H2O in the cytosol. L-glutamate 5-semialdehyde dehydratase (spontaneous), spontaneous (no gene).
- 1-Pyrroline-5-carboxylate + 2 H2O + NAD+ → L-Glutamate + H+ + NADH in the cytosol. 1-pyrroline-5-carboxylate dehydrogenase (EC 1.5.1.12), encoded by pruA.
- 1-Pyrroline-5-carboxylate + 2 H+ + NADPH → NADP+ + L-Proline in the cytosol. Pyrroline-5-carboxylate reductase (EC 1.5.1.2), encoded by CLOEV_RS04000 or WP_084482171.1.
- 1-Pyrroline-5-carboxylate + 2 H+ + NADH → NAD+ + L-Proline in the cytosol. Pyrroline-5-carboxylate reductase(nadh) (EC 1.5.99.8), encoded by CLOEV_RS04000.
- 2-Oxoglutarate + Putrescine → 4-Aminobutanal + L-Glutamate in the cytosol. Putrescine Transaminase (EC 2.6.1.82), no gene assigned.
- 4-Aminobutanal + H2O + NAD+ → 4-Aminobutanoate + 2 H+ + NADH in the cytosol. Aminobutyraldehyde dehydrogenase (EC 1.2.1.3), encoded by CLOEV_RS00310.
- H2O + L-Prolinylglycine → Glycine + L-Proline in the cytosol. Aminopeptidase (pro-gly), encoded by CLOEV_RS03635 or pepD.
- 2 ATP + L-Glutamine + H2O + Bicarbonate → 2 ADP + Carbamoyl phosphate + L-Glutamate + 2 H+ + Phosphate in the cytosol. Carbamoyl-phosphate synthase (glutamine-hydrolysing) (EC 6.3.5.5), encoded by carB and CLOEV_RS05060.
- Carbamoyl phosphate + Ornithine ⇌ L-Citrulline + H+ + Phosphate in the cytosol. Ornithine carbamoyltransferase (EC 2.1.3.3), encoded by argF or ygeW.
- L-Aspartate + ATP + L-Citrulline → AMP + N(omega)-(L-Arginino)succinate + H+ + Diphosphate in the cytosol. Argininosuccinate synthase (EC 6.3.4.5), encoded by CLOEV_RS10460.
- N(omega)-(L-Arginino)succinate ⇌ L-Arginine + Fumarate in the cytosol. Argininosuccinate lyase (EC 4.3.2.1), encoded by argH.
- L-Arginine + H+ → Agmatine + CO2 in the cytosol. Arginine decarboxylase (EC 4.1.1.19), encoded by CLOEV_RS04460.
- Agmatine + H2O → Putrescine + Urea in the cytosol. Agmatinase (EC 3.5.3.11), encoded by speB.
- L-Arginine + Pyruvate ⇌ L-Alanine + 2-Oxoarginine in the cytosol. L Arginine pyruvate transaminase (EC 2.6.1.84), encoded by CLOEV_RS03540.
- H+ + 2-Oxoarginine → CO2 + 4-Guanidinobutanal in the cytosol. Oxoarginine decarboxylase (EC 4.1.1.75), no gene assigned.
- H2O + NAD+ + 4-Guanidinobutanal → 2 H+ + NADH + 4 Guanidinobutanoate in the cytosol. 4 Guanidinobutanoate (EC 1.2.1.54), encoded by CLOEV_RS00310.
- H2O + 4 Guanidinobutanoate → 4-Aminobutanoate + Urea in the cytosol. 4-Guanidinobutanoate amidinohydrolase (EC 3.5.3.7), no gene assigned.
- Ornithine → Ammonium + L-Proline in the cytosol. Ornithine cyclodeaminase (EC 4.3.1.12), encoded by CLOEV_RS02740 or CLOEV_RS07255.
- H+ + Ornithine → CO2 + Putrescine in the cytosol. Ornithine Decarboxylase (EC 4.1.1.17), encoded by CLOEV_RS04460.

Genes: lat, hemL, CLOEV_RS12520, CLOEV_RS00310, CLOEV_RS12515, speD, speB, argC, CLOEV_RS03635, pepD, CLOEV_RS04460, argH, CLOEV_RS10460, CLOEV_RS03540, carB, CLOEV_RS05060, mtnA, argF, ygeW, CLOEV_RS02740, CLOEV_RS07255, rocD, pruA, CLOEV_RS04000, WP_084482171.1, speE, CLOEV_RS05865, CLOEV_RS09930